A KEGG organism pathway
Organism: Serratia sp. AS13 (Prokaryotes > Bacteria > Enterobacteria > Serratia)
Genes are placed on KEGG's reference pathway by orthology. The organism may not use every step.

## Reaction sequence 1
1. D-Fructose 6-phosphate => D-Glucosamine 6-phosphate. L-Glutamine + D-Fructose 6-phosphate <=> L-Glutamate + D-Glucosamine 6-phosphate (R00768, EC 2.6.1.16). Catalysed by glutamine---fructose-6-phosphate transaminase (isomerizing): SerAS13_5007.
2. D-Glucosamine 6-phosphate <=> alpha-D-Glucosamine 1-phosphate. alpha-D-Glucosamine 1-phosphate <=> D-Glucosamine 6-phosphate (R02060, EC 5.4.2.10). Catalysed by phosphoglucosamine mutase: SerAS13_0425.
3. alpha-D-Glucosamine 1-phosphate => N-Acetyl-alpha-D-glucosamine 1-phosphate. Acetyl-CoA + alpha-D-Glucosamine 1-phosphate <=> CoA + N-Acetyl-alpha-D-glucosamine 1-phosphate (R05332, EC 2.3.1.157). Catalysed by bifunctional UDP-N-acetylglucosamine pyrophosphorylase / glucosamine-1-phosphate N-acetyltransferase: SerAS13_5006.
4. N-Acetyl-alpha-D-glucosamine 1-phosphate => UDP-N-acetyl-alpha-D-glucosamine. UTP + N-Acetyl-alpha-D-glucosamine 1-phosphate <=> Diphosphate + UDP-N-acetyl-alpha-D-glucosamine (R00416, EC 2.7.7.23). Catalysed by bifunctional UDP-N-acetylglucosamine pyrophosphorylase / glucosamine-1-phosphate N-acetyltransferase: SerAS13_5006.
5. UDP-N-acetyl-alpha-D-glucosamine => UDP-N-acetyl-3-(1-carboxyvinyl)-D-glucosamine. Phosphoenolpyruvate + UDP-N-acetyl-alpha-D-glucosamine <=> UDP-N-acetyl-3-(1-carboxyvinyl)-D-glucosamine + Orthophosphate (R00660, EC 2.5.1.7). Catalysed by UDP-N-acetylglucosamine 1-carboxyvinyltransferase: SerAS13_4460.
6. UDP-N-acetyl-3-(1-carboxyvinyl)-D-glucosamine => UDP-N-acetylmuramate. UDP-N-acetylmuramate + NAD+ <=> UDP-N-acetyl-3-(1-carboxyvinyl)-D-glucosamine + NADH + H+ (R03191, EC 1.3.1.98). Catalysed by UDP-N-acetylmuramate dehydrogenase: SerAS13_0222. Alternatively: UDP-N-acetylmuramate + NADP+ <=> UDP-N-acetyl-3-(1-carboxyvinyl)-D-glucosamine + NADPH + H+ (R03192, EC 1.3.1.98). Catalysed by UDP-N-acetylmuramate dehydrogenase: SerAS13_0222.

## Reaction sequence 2
1. alpha-D-Glucose => alpha-D-Glucose 6-phosphate. ATP + alpha-D-Glucose <=> ADP + alpha-D-Glucose 6-phosphate (R01786, EC 2.7.1.2). Catalysed by glucokinase: SerAS13_3602.
2. alpha-D-Glucose 6-phosphate <=> D-Glucose 1-phosphate. D-Glucose 1-phosphate <=> alpha-D-Glucose 6-phosphate (R00959, EC 5.4.2.2). Catalysed by phosphoglucomutase: SerAS13_1214.
3. D-Glucose 1-phosphate <=> UDP-glucose. UTP + D-Glucose 1-phosphate <=> Diphosphate + UDP-glucose (R00289, EC 2.7.7.9). Catalysed by UTP--glucose-1-phosphate uridylyltransferase: SerAS13_1552, SerAS13_1553, SerAS13_2742.

## Reaction sequence 3
1. D-Fructose 6-phosphate <=> D-Mannose 6-phosphate. D-Mannose 6-phosphate <=> D-Fructose 6-phosphate (R00772, EC 5.3.1.8). Catalysed by mannose-6-phosphate isomerase: SerAS13_2225.
2. D-Mannose 6-phosphate <=> D-Mannose 1-phosphate (R01818, EC 5.4.2.8). Catalysed by phosphomannomutase: SerAS13_1571.
3. D-Mannose 1-phosphate <=> GDP-mannose. GTP + D-Mannose 1-phosphate <=> Diphosphate + GDP-mannose (R00885, EC 2.7.7.13). Catalysed by mannose-1-phosphate guanylyltransferase: SerAS13_1570.

## Reaction sequence 4
1. alpha-D-Galactose => alpha-D-Galactose 1-phosphate. ATP + alpha-D-Galactose <=> ADP + alpha-D-Galactose 1-phosphate (R01092, EC 2.7.1.6). Catalysed by galactokinase: SerAS13_1264.
2. alpha-D-Galactose 1-phosphate <=> UDP-alpha-D-galactose. UDP-glucose + alpha-D-Galactose 1-phosphate <=> D-Glucose 1-phosphate + UDP-alpha-D-galactose (R00955, EC 2.7.7.12). Catalysed by UDPglucose--hexose-1-phosphate uridylyltransferase: SerAS13_1265.

## Reaction sequence 5
1. UDP-glucose => UDP-glucuronate. UDP-glucose + H2O + 2 NAD+ <=> UDP-glucuronate + 2 NADH + 2 H+ (R00286, EC 1.1.1.22). Catalysed by UDPglucose 6-dehydrogenase: SerAS13_2741.
2. UDP-glucuronate <=> UDP-D-galacturonate (R01385, EC 5.1.3.6). Catalysed by UDP-glucuronate 4-epimerase: SerAS13_2740.

## Further reactions
- 1,6-Anhydro-N-acetyl-beta-muramate => N-Acetylmuramic acid 6-phosphate. ATP + 1,6-Anhydro-N-acetyl-beta-muramate + H2O <=> ADP + N-Acetylmuramic acid 6-phosphate (R12755, EC 2.7.1.170). Catalysed by anhydro-N-acetylmuramic acid kinase: SerAS13_2158.
- N-Acetyl-D-glucosamine => N-Acetyl-D-glucosamine 6-phosphate. ATP + N-Acetyl-D-glucosamine <=> ADP + N-Acetyl-D-glucosamine 6-phosphate (R01201, EC 2.7.1.59). Catalysed by N-acetylglucosamine kinase: SerAS13_1956.
- UDP-glucose <=> UDP-alpha-D-galactose (R00291, EC 5.1.3.2). Catalysed by UDP-glucose 4-epimerase: SerAS13_1206, SerAS13_1572.
- D-Glucosamine 6-phosphate => D-Fructose 6-phosphate. D-Glucosamine 6-phosphate + H2O <=> D-Fructose 6-phosphate + Ammonia (R00765, EC 3.5.99.6). Catalysed by glucosamine-6-phosphate deaminase: SerAS13_1199.
- UDP-N-acetyl-alpha-D-glucosamine <=> UDP-N-acetyl-D-mannosamine (R00420, EC 5.1.3.14). Catalysed by UDP-N-acetylglucosamine 2-epimerase (non-hydrolysing): SerAS13_0124.
- Chitin => N-Acetyl-D-glucosamine. Chitin + H2O <=> N-Acetyl-D-glucosamine + Chitin (R01206, EC 3.2.1.14). Catalysed by chitinase: SerAS13_0098, SerAS13_1195, SerAS13_2254, SerAS13_2758, SerAS13_3669.
- N-Acetyl-D-glucosamine 6-phosphate => D-Glucosamine 6-phosphate. N-Acetyl-D-glucosamine 6-phosphate + H2O <=> D-Glucosamine 6-phosphate + Acetate (R02059, EC 3.5.1.25). Catalysed by N-acetylglucosamine-6-phosphate deacetylase: SerAS13_1198.
- N-Acetyl-D-glucosamine => N-Acetyl-D-glucosamine 6-phosphate. Protein N(pi)-phospho-L-histidine + N-Acetyl-D-glucosamine <=> Protein histidine + N-Acetyl-D-glucosamine 6-phosphate (R05199, EC 2.7.1.193). Catalysed by sugar PTS system EIIA component: SerAS13_3643; N-acetylglucosamine PTS system EIICBA or EIICB component: SerAS13_1200.
- Chitin => Chitobiose. Chitin + H2O <=> Chitobiose + Chitin (R02334, EC 3.2.1.14). Catalysed by chitinase: SerAS13_0098, SerAS13_1195, SerAS13_2254, SerAS13_2758, SerAS13_3669.
- Chitobiose => N-Acetyl-D-glucosamine. Chitobiose + H2O <=> 2 N-Acetyl-D-glucosamine (R00022, EC 3.2.1.52). Catalysed by beta-N-acetylhexosaminidase: SerAS13_1873; hexosaminidase: SerAS13_0479, SerAS13_1204.
- N-Acetylmuramic acid 6-phosphate <=> N-Acetyl-D-glucosamine 6-phosphate. (R)-Lactate + N-Acetyl-D-glucosamine 6-phosphate <=> N-Acetylmuramic acid 6-phosphate + H2O (R08555, EC 4.2.1.126). Catalysed by N-acetylmuramic acid 6-phosphate etherase: SerAS13_3853.
- N-Acetylmuramate => N-Acetylmuramic acid 6-phosphate. N-Acetylmuramate + Protein N(pi)-phospho-L-histidine <=> N-Acetylmuramic acid 6-phosphate + Protein histidine (R08559, EC 2.7.1.192). Catalysed by sugar PTS system EIIA component: SerAS13_3643.
- alpha-D-Glucose 6-phosphate <=> beta-D-Fructose 6-phosphate (R02740, EC 5.3.1.9). Catalysed by glucose-6-phosphate isomerase: SerAS13_4580.
- alpha-D-Glucose 6-phosphate <=> D-Fructose 6-phosphate (R13199, EC 5.3.1.9). Catalysed by glucose-6-phosphate isomerase: SerAS13_4580.
- D-Glucose 1-phosphate <=> ADP-glucose. ATP + D-Glucose 1-phosphate <=> Diphosphate + ADP-glucose (R00948, EC 2.7.7.27). Catalysed by glucose-1-phosphate adenylyltransferase: SerAS13_4738.
- D-Glucose 1-phosphate => dTDP-glucose. dTTP + D-Glucose 1-phosphate <=> Diphosphate + dTDP-glucose (R02328, EC 2.7.7.24). Catalysed by glucose-1-phosphate thymidylyltransferase: SerAS13_0127.
- 1,4-beta-D-Xylan => D-Xylose. D-Xylose + 1,4-beta-D-Xylan <=> 1,4-beta-D-Xylan + H2O (R01433, EC 3.2.1.37). Catalysed by xylan 1,4-beta-xylosidase: SerAS13_2184.
- D-Mannose => D-Mannose 6-phosphate. Protein N(pi)-phospho-L-histidine + D-Mannose <=> Protein histidine + D-Mannose 6-phosphate (R02630, EC 2.7.1.191). Catalysed by mannose PTS system EIIAB component: SerAS13_2911; mannose PTS system EIIC component: SerAS13_2912; mannose PTS system EIID component: SerAS13_2913.
- D-Fructose => D-Fructose 6-phosphate. ATP + D-Fructose <=> ADP + D-Fructose 6-phosphate (R00760, EC 2.7.1.4). Catalysed by fructokinase: SerAS13_0958, SerAS13_4348.
- D-Glucose => alpha-D-Glucose 6-phosphate. Protein N(pi)-phospho-L-histidine + D-Glucose <=> Protein histidine + alpha-D-Glucose 6-phosphate (R02738, EC 2.7.1.199). Catalysed by sugar PTS system EIIA component: SerAS13_3643; glucose PTS system EIICB or EIICBA component: SerAS13_1861; maltose/glucose PTS system EIICB component: SerAS13_2218, SerAS13_3821.

The pathway described above: Amino sugar and nucleotide sugar metabolism - Serratia sp. AS13
KEGG pathway sra00520
Class: Metabolism > Glycan biosynthesis and metabolism

## Modules complete in this genome
- UDP-Glc biosynthesis, Glc => UDP-Glc (M00549)
- UDP-Gal biosynthesis, Gal => UDP-Gal (M00554)
- UDP-GlcNAc biosynthesis, prokaryotes, Fru-6P => UDP-GlcNAc (M00909)
- UDP-MurNAc biosynthesis, Fru-6P => UDP-MurNAc (M00995)
- UDP-GlcA/GalA biosynthesis, UDP-Glc => UDP-GlcA => UDP-GalA (M00999)
- GDP-Man biosynthesis, Fru-6P => GDP-Man (M01000)
